One subsystem of Arabidopsis (sysbiolux/ISB705MetabolicNetworkModeling), a genome-scale metabolic model of Arabidopsis thaliana: 8 reactions and 10 genes.
The model file names no subsystems; reactions are grouped by the subsystem or pathway that their identifiers have in BiGG, VMH, KEGG or MetaCyc, so a group may be only a fragment of its pathway.

1. NAD+ phosphohydrolase
   H2O + NAD+ ⇌ 2 H+ + AMP + Nicotinamide D-ribonucleotide  (cytoplasm)

2. Nicotinamide ribonucleotide phosphohydrolase
   H2O + Nicotinamide D-ribonucleotide ⇌ Orthophosphate + N-Ribosylnicotinamide  (cytoplasm)
   Genes: AT1G72880 and AT4G14930

3. Deamido-NAD+:L-glutamine amido-ligase (AMP-forming)
   2 H+ + NAD+ + AMP + Diphosphate + L-Glutamate ⇌ H2O + ATP + Deamino-NAD+ + L-Glutamine  (cytoplasm)
   Genes: AT1G55090

4. L-aspartate:oxygen oxidoreductase
   H+ + Iminoaspartate + H2O2 ⇌ L-Aspartate + Oxygen  (cytoplasm)
   Genes: AO [AT5G14760]

5. Nicotinate D-ribonucleotide:diphosphate phosphoribosyltransferase
   H+ + 5-Phospho-alpha-D-ribose 1-diphosphate + Nicotinate ⇌ Diphosphate + Nicotinate D-ribonucleotide  (cytoplasm)
   Genes: NAPRT2 [AT2G23420]

6. Nicotinate-nucleotide:pyrophosphate phosphoribosyltransferase
   6 H+ + 5 5-Phospho-alpha-D-ribose 1-diphosphate + 3 Pyridine-2,3-dicarboxylate ⇌ 6 Diphosphate + 13 CO + 3 Nicotinate D-ribonucleotide  (cytoplasm)
   Genes: QPT [AT2G01350]

7. 2'-Deoxyinosine-5'-triphosphate pyrophosphohydrolase
   H2O + Maleamate ⇌ 3 H+ + NH3 + Maleic acid  (cytoplasm)
   Genes: ILR1 [AT3G02875] or ATCES1 [AT4G22330] or ILL1 [AT5G56650]

8. glycerone phosphate:iminosuccinate alkyltransferase (cyclizing)
   Iminoaspartate + Glycerone phosphate ⇌ 2 H2O + Orthophosphate + Pyridine-2,3-dicarboxylate  (cytoplasm)
   Genes: QS [AT5G50210]

Subsystem: Nicotinate and nicotinamide metabolism